Phenylpropanoid biosynthesis in Rickettsia prowazekii str. Madrid E
Subsystem of 272947.5 (emmamglass/PATHGENN), a genome-scale metabolic model of Rickettsia prowazekii str. Madrid E. It holds 3 reactions and 2 genes.
The model file names no subsystems; reactions are grouped by the subsystem or pathway that their identifiers have in BiGG, VMH, KEGG or MetaCyc, so a group may be only a fragment of its pathway.
Gene identifiers with a prefix, such as rpr:RP541, appear to be sequence matches in KEGG and can belong to other species.

1. phenylacrylic acid decarboxylase, EC 4.1.1.-
   4-Coumarate + H+ => 4-Vinylphenol + CO2  (cytosol)
   Genes: rpr:RP541

2. rxn02415, EC 4.1.1.-
   Caffeate + H+ => 3,4-Dihydroxystyrene + CO2  (cytosol)
   Genes: rpr:RP541

3. Beta-D-Glucosyl-2-Coumarinate Glucohydrolase, EC 3.2.1.21
   beta-D-Glucosyl-2-coumarinate + H2O <=> beta-D-Glucose + 2-Coumarinate  (cytosol)
   Genes: rpr:RP706

Genes: rpr:RP541, rpr:RP706